# Pyruvate metabolism - Francisella tularensis subsp. holarctica LVS
KEGG pathway ftl00620
Organism: Francisella tularensis subsp. holarctica LVS (Prokaryotes > Bacteria > other Gammaproteobacteria > Francisella)
The steps and any description are KEGG's general ones. This genome's genes are matched to them by orthology.
Class: Metabolism > Carbohydrate metabolism

[Pyruvate oxidation, pyruvate => acetyl-CoA (module M00307, complete in this genome)]
(1) Pyruvate + Thiamin diphosphate => 2-(alpha-Hydroxyethyl)thiamine diphosphate. Pyruvate + Thiamin diphosphate <=> 2-(alpha-Hydroxyethyl)thiamine diphosphate + CO2 (R00014, EC 1.2.4.1). Catalysed by pyruvate dehydrogenase E1 component: FTL_0309.
(2) 2-(alpha-Hydroxyethyl)thiamine diphosphate + Enzyme N6-(lipoyl)lysine <=> [Dihydrolipoyllysine-residue acetyltransferase] S-acetyldihydrolipoyllysine + Thiamin diphosphate (R03270, EC 1.2.4.1). Catalysed by pyruvate dehydrogenase E1 component: FTL_0309.
(3) [Dihydrolipoyllysine-residue acetyltransferase] S-acetyldihydrolipoyllysine <=> Acetyl-CoA + Enzyme N6-(dihydrolipoyl)lysine. Acetyl-CoA + Enzyme N6-(dihydrolipoyl)lysine <=> CoA + [Dihydrolipoyllysine-residue acetyltransferase] S-acetyldihydrolipoyllysine (R02569, EC 2.3.1.12). Catalysed by pyruvate dehydrogenase E2 component (dihydrolipoyllysine-residue acetyltransferase): FTL_0310.
Alternative to steps 1-3: Pyruvate => Acetyl-CoA. Pyruvate + CoA + NAD+ <=> Acetyl-CoA + CO2 + NADH + H+ (R00209, EC 1.2.1.104). Catalysed by pyruvate dehydrogenase E1 component: FTL_0309; dihydrolipoyl dehydrogenase: FTL_0311; pyruvate dehydrogenase E2 component (dihydrolipoyllysine-residue acetyltransferase): FTL_0310.
(4) Enzyme N6-(dihydrolipoyl)lysine <=> Enzyme N6-(lipoyl)lysine. Enzyme N6-(dihydrolipoyl)lysine + NAD+ <=> Enzyme N6-(lipoyl)lysine + NADH + H+ (R07618, EC 1.8.1.4). Catalysed by dihydrolipoyl dehydrogenase: FTL_0311.

[Phosphate acetyltransferase-acetate kinase pathway, acetyl-CoA => acetate (module M00579, complete in this genome)]
(1) Acetyl-CoA <=> Acetyl phosphate. Acetyl-CoA + Orthophosphate <=> CoA + Acetyl phosphate (R00230, EC 2.3.1.8). Catalysed by phosphate acetyltransferase: FTL_0016.
(2) Acetyl phosphate <=> Acetate. ATP + Acetate <=> ADP + Acetyl phosphate (R00315, EC 2.7.2.1). Catalysed by acetate kinase: FTL_0015.

[Further reactions]
Pyruvate <=> Phosphoenolpyruvate. ATP + Pyruvate + Orthophosphate <=> AMP + Phosphoenolpyruvate + Diphosphate (R00206, EC 2.7.9.1). Catalysed by pyruvate, orthophosphate dikinase: FTL_0132.
Oxaloacetate <=> (S)-Malate. (S)-Malate + NAD+ <=> Oxaloacetate + NADH + H+ (R00342, EC 1.1.1.37). Catalysed by malate dehydrogenase: FTL_0987.
Phosphoenolpyruvate => Pyruvate. ATP + Pyruvate <=> ADP + Phosphoenolpyruvate (R00200, EC 2.7.1.40). Catalysed by pyruvate kinase: FTL_1148.
(S)-Malate <=> Pyruvate. (S)-Malate + NAD+ <=> Pyruvate + CO2 + NADH + H+ (R00214, EC 1.1.1.38). Catalysed by malate dehydrogenase (oxaloacetate-decarboxylating): FTL_0438.
Acetyl-CoA => Malonyl-CoA. ATP + Acetyl-CoA + HCO3- <=> ADP + Orthophosphate + Malonyl-CoA (R00742, EC 6.4.1.2). Catalysed by acetyl-CoA carboxylase, biotin carboxylase subunit: FTL_1591; acetyl-CoA carboxylase carboxyl transferase subunit alpha: FTL_0295; acetyl-CoA carboxylase carboxyl transferase subunit beta: FTL_1309; acetyl-CoA carboxylase biotin carboxyl carrier protein: FTL_1592.
Acetyl-CoA => alpha-Isopropylmalate. alpha-Isopropylmalate + CoA <=> Acetyl-CoA + 3-Methyl-2-oxobutanoic acid + H2O (R01213, EC 2.3.3.13). Catalysed by 2-isopropylmalate synthase: FTL_0129, FTL_0130.
(R)-Lactate => Pyruvate. (R)-Lactate + Acceptor <=> Pyruvate + Reduced acceptor (R00297, EC 1.1.99.6). Catalysed by D-lactate dehydrogenase: FTL_0971.
Oxaloacetate <=> Phosphoenolpyruvate. ATP + Oxaloacetate <=> ADP + Phosphoenolpyruvate + CO2 (R00341, EC 4.1.1.49). Catalysed by phosphoenolpyruvate carboxykinase (ATP): FTL_1616.
Phosphoenolpyruvate => Pyruvate. Nucleoside triphosphate + Pyruvate <=> NDP + Phosphoenolpyruvate (R02320, EC 2.7.1.40). Catalysed by pyruvate kinase: FTL_1148.
(S)-Malate <=> Fumarate. (S)-Malate <=> Fumarate + H2O (R01082, EC 4.2.1.2). Catalysed by fumarate hydratase, class I: FTL_0525; fumarate hydratase, class II: FTL_0217.
(S)-Lactate => Pyruvate. (S)-Lactate + 2 Ferricytochrome c <=> Pyruvate + 2 Ferrocytochrome c + 2 H+ (R00196, EC 1.1.2.3). Catalysed by L-lactate dehydrogenase (cytochrome): FTL_0214, FTL_0970.
Acetaldehyde <=> Acetate. Acetaldehyde + NAD+ + H2O <=> Acetate + NADH + H+ (R00710, EC 1.2.1.3). Catalysed by aldehyde dehydrogenase (NAD+): FTL_1009.
(R)-S-Lactoylglutathione => (R)-Lactate. (R)-S-Lactoylglutathione + H2O <=> Glutathione + (R)-Lactate (R01736, EC 3.1.2.6). Catalysed by hydroxyacylglutathione hydrolase: FTL_0657.
(R)-S-Lactoylglutathione <=> Methylglyoxal. (R)-S-Lactoylglutathione <=> Glutathione + Methylglyoxal (R02530, EC 4.4.1.5). Catalysed by lactoylglutathione lyase: FTL_0732.

[Compounds on the reference map, across all species]
Pyruvate; Acetyl-CoA; Acetate; Oxaloacetate; Succinate; Formate; Thiamin diphosphate; Phosphoenolpyruvate; Malonyl-CoA; Acetaldehyde; Fumarate; (S)-Malate; (S)-Lactate; Acetyl phosphate; (R)-Lactate; Acetoacetyl-CoA; (S)-Lactaldehyde; Ethanol; Methylglyoxal; (R)-Lactaldehyde; (R)-2-Hydroxybutane-1,2,4-tricarboxylate; (R)-2-Ethylmalate; alpha-Isopropylmalate; Acetylenedicarboxylate; (R)-S-Lactoylglutathione; 2-Hydroxyethylenedicarboxylate; 2-(alpha-Hydroxyethyl)thiamine diphosphate; Acetyl adenylate; 2-Propylmalate; Enzyme N6-(lipoyl)lysine; Enzyme N6-(dihydrolipoyl)lysine; [Dihydrolipoyllysine-residue acetyltransferase] S-acetyldihydrolipoyllysine

[Modules complete in this genome]
Phosphate acetyltransferase-acetate kinase pathway, acetyl-CoA => acetate (M00579)
Pyruvate oxidation, pyruvate => acetyl-CoA (M00307)

[Related pathways]
Glycolysis / Gluconeogenesis; Citrate cycle (TCA cycle); Fatty acid biosynthesis; Alanine, aspartate and glutamate metabolism; Glycine, serine and threonine metabolism; Valine, leucine and isoleucine biosynthesis; Lysine biosynthesis; Glyoxylate and dicarboxylate metabolism; Propanoate metabolism; Butanoate metabolism; Nicotinate and nicotinamide metabolism
